1432052.3 (emmamglass/ProbioticsAndWomensHealth): Inositol phosphate metabolism
Organism: Eisenbergiella tayi
10 reactions and 31 genes.
The model file names no subsystems; reactions are grouped by the subsystem or pathway that their identifiers have in BiGG, VMH, KEGG or MetaCyc, so a group may be only a fragment of its pathway.
Identifiers like aalg:AREALGSMS7_03910 are KEGG genes, often of other species, which seem to stand in for this genome's matching genes.

1. scyllo-inositol:NADP+ oxidoreductase, EC 1.1.1.-, 1.1.1.371
   scyllo-Inositol + NADP <-> 2-Inosose + NADPH + H+  (cytosol)
   Genes: aalg:AREALGSMS7_03910 or plum:A4R40_11845 or bco:Bcell_0482 or pdh:B9T62_10330 or aalg:AREALGSMS7_01671 or mlt:VC82_2632

2. 2,4,6/3,5-Pentahydroxycyclohexanone hydro-lyase, EC 4.2.1.44
   2-Inosose -> DKDI + H2O  (cytosol)
   Genes: rub:GBA63_18110 or byl:A4V09_01420 or add:HUW48_22575 or bpro:PMF13cell1_05431 or shv:AAT16_11390 or arth:C3B78_05125 or bpro:PMF13cell1_05547 or bacq:DOE78_19805

3. Scyllo-Inositol:Nad+ Oxidoreductase, EC 1.1.1.-, 1.1.1.370
   scyllo-Inositol + NAD <-> NADH + H+ + 2-Inosose  (cytosol)
   Genes: tra:Trad_1233 or bpro:PMF13cell1_00615 or xyl:ET495_07535

4. 2,4,6/3,5-pentahydroxycyclohexanone 2-isomerase, EC 5.3.99.-, 5.3.99.11
   (2R,3R,4S,5S,6R)-2,3,4,5,6-pentahydroxycyclohexanone <-> 2-Inosose  (cytosol)
   Genes: taz:TREAZ_2566

5. D-Chiro-Inositol:Nad+ Oxidoreductase, EC 1.1.1.18, 1.1.1.369
   (+)-chiro-inositol + NAD <-> (2R,3R,4S,5S,6R)-2,3,4,5,6-pentahydroxycyclohexanone + NADH + H+  (cytosol)
   Genes: byl:A4V09_23395 or aua:M673_19165 or muh:HYN43_022425 or palb:EJC50_00730 or msv:Mesil_2654 or bprl:CL2_16460 or gtn:GTNG_1817 or efau:EFAU085_02854 or pchi:PC41400_10920

6. ATP:5-dehydro-2-deoxy-D-gluconate 6-phosphotransferase, EC 2.7.1.92
   5-Dehydro-2-deoxy-D-gluconate + ATP <-> DKHP + ADP + H+  (cytosol)
   Genes: bpro:PMF13cell1_05557

7. 5-Deoxy-Glucuranate Isomerase, EC 5.3.1.-
   5-Deoxy glucuronic acid <-> DKH  (cytosol)
   Genes: byl:A4V09_23330

8. 1D-myo-Inositol 1-phosphate phosphohydrolase, EC 3.1.3.25
   Inositol 1-phosphate + H2O -> Phosphate + L-Inositol  (cytosol)
   Genes: rix:RO1_26250

9. 1D-myo-Inositol 4-phosphate phosphohydrolase, EC 3.1.3.25
   Inositol 4-phosphate + H2O -> Phosphate + L-Inositol  (cytosol)
   Genes: rix:RO1_26250

10. 3D-(3,5/4)-Trihydroxycyclohexane-1,2-Dione Acylhydrolase (Decyclizing), EC 3.7.1.-, 3.7.1.22
   H+ + 5-Deoxy glucuronic acid -> H2O + DKDI  (cytosol)
   Genes: blab:EYS05_12445